A KEGG organism pathway
Organism: Mycobacterium sp. VKM Ac-1817D (Prokaryotes > Bacteria > Actinomycetota > Mycobacterium)
Genes are placed on KEGG's reference pathway by orthology. The organism may not use every step.

[Genes]
  G155_00070: peptidylprolyl isomerase [K03767; EC 5.2.1.8]

This pathway is Viral life cycle - HIV-1 - Mycobacterium sp. VKM Ac-1817D.
KEGG pathway myv03250
Class: Genetic Information Processing > Information processing in viruses
